One subsystem of SRR9274917.asm1 (Gibbons-Lab/2021_microbiome_course_data), a genome-scale metabolic model of an organism or community that the file does not name: 7 reactions and 6 genes.
The model file names no subsystems; reactions are grouped by the subsystem or pathway that their identifiers have in BiGG, VMH, KEGG or MetaCyc, so a group may be only a fragment of its pathway.

reaction | equation | compartment | EC | gene rule | PMID
Fatty acid  CoA ligase  hexadecanoate | ATP + CoA + Hexadecanoate (n-C16:0) -> AMP + Palmitoyl-CoA (n-C16:0CoA) + Diphosphate | cytosol | 6.2.1.3 | k141_115_13 or k141_44_12 or k141_54_7 or k141_59_20 or k141_91_8 | -
Fatty acid  CoA ligase  hexadecenoate | ATP + CoA + Hexadecenoate (n-C16:1) -> AMP + Hexadecenoyl-CoA (n-C16:1CoA) + Diphosphate | cytosol | - | k141_115_13 or k141_44_12 or k141_54_7 or k141_59_20 or k141_91_8 | -
Fatty acid  CoA ligase  octadecanoate | ATP + CoA + Octadecanoate (n-C18:0) -> AMP + Diphosphate + Stearoyl-CoA (n-C18:0CoA) | cytosol | 6.2.1.3 | k141_115_13 or k141_44_12 or k141_54_7 or k141_59_20 or k141_91_8 | -
Fatty acid  CoA ligase  octadecenoate | ATP + CoA + Octadecenoate (n-C18:1) -> AMP + Octadecenoyl-CoA (n-C18:1CoA) + Diphosphate | cytosol | - | k141_115_13 or k141_128_40 or k141_44_12 or k141_54_7 or k141_59_20 or k141_91_8 | -
Fatty-acid--CoA ligase | ATP + CoA + Vaccenic acid -> AMP + Diphosphate + Vaccenyl coenzyme A | cytosol | - | k141_115_13 or k141_91_8 | -
Linoleic acid:CoA ligase (AMP-forming) | ATP + CoA + Linoleic acid (all cis C18:2) n-6 -> AMP + Linoleic coenzyme A + Diphosphate | cytosol | 6.2.1.3 | k141_115_13 or k141_44_12 or k141_54_7 or k141_59_20 or k141_91_8 | -
Fatty-acid--CoA ligase (octanoate) | ATP + CoA + Octanoate (n-C8:0) -> AMP + Octanoyl-CoA (n-C8:0CoA) + Diphosphate | cytosol | 6.2.1.3 | k141_115_13 or k141_44_12 or k141_54_7 or k141_59_20 or k141_91_8 | -

Subsystem: Fatty acid activation